One subsystem of Path2Models BMID000000140866, a genome-scale metabolic model of Calditerrivibrio nitroreducens (strain DSM 19672 / NBRC 101217 / Yu37-1): 1 reaction and 2 genes.
The model assigns no subsystems; reactions are grouped by the KEGG pathway of their KEGG reaction, so a group may be only a fragment of its pathway. Arrows are two-way because the pipeline did not curate directions.

reaction | equation | compartment | EC | gene rule | PMID
R05599 | H2O + (E)-2-benzylidenesuccinyl-CoA(5-) ⇌ 2-carboxymethyl-3-hydroxyphenylpropionyl-CoA | intracellular | 4.2.1.- | MetaCyc_GHD1_1298_MONOMER or MetaCyc_GHD1_1349_MONOMER | -

Subsystem: Toluene degradation